Phospholipid Biosynthesis CL(17:0cycw7/19:0cycw7/17:0cycw7/19:0cycw7) (SMP0001499, PW001484)

Organism: Escherichia coli
Category: Metabolite Pathway / Metabolic

Description:
Phospholipids are membrane components in E. coli. The major phospholipids of E. coli are phosphatidylethanolamine, phosphatidylglycerol, and cardiolipin. All phospholipids contain sn-glycerol-3-phosphate esterified with fatty acids at the sn-1 and sn-2 positions. The reaction starts from a glycerone phosphate (dihydroxyacetone phosphate) produced in glycolysis. The glycerone phosphate is transformed into an sn-glycerol 3-phosphate (glycerol 3 phosphate) by NADPH-driven glycerol-3-phosphate dehydrogenase. sn-Glycerol 3-phosphate is transformed to a 1-acyl-sn-glycerol 3-phosphate (lysophosphatidic acid). This can be achieved by an sn-glycerol-3-phosphate acyltransferase that interacts either with a long-chain acyl-CoA or with an acyl-[acp]. The 1-acyl-sn-glycerol 3-phosphate is transformed into a 1,2-diacyl-sn-glycerol 3-phosphate (phosphatidic acid) through a 1-acylglycerol-3-phosphate O-acyltransferase. This compound is then converted into a CPD-diacylglycerol through a CTP phosphatidate cytididyltransferase. CPD-diacylglycerol can be transformed either into an L-1-phosphatidylserine or an L-1-phosphatidylglycerol-phosphate through a phosphatidylserine synthase or a phosphatidylglycerophosphate synthase, respectively. The L-1-phosphatidylserine transforms into L-1-phosphatidylethanolamine through a phosphatidylserine decarboxylase. On the other hand, L-1-phosphatidylglycerol-phosphate gets transformed into an L-1-phosphatidyl-glycerol through a phosphatidylglycerophosphatase. These 2 products combine to produce a cardiolipin and an ethanolamine. The L-1 phosphatidyl-glycerol can also interact with cardiolipin synthase resulting in a glycerol and a cardiolipin.

Reactions:
1. Dihydroxyacetone phosphate + Hydrogen Ion + NADPH => NADP + Glycerol 3-phosphate; enzyme: glycerol-3-phosphate dehydrogenase (aerobic) (gpsA); EC 1.1.1.94
2. Acyl carrier protein (acpP) + Glycerol 3-phosphate => Acyl carrier protein (acpP) + LPA(18:1(9Z)/0:0); enzyme: Glycerol-3-phosphate acyltransferase (plsB)
3. LPA(18:1(9Z)/0:0) + Stearoyl-CoA => Coenzyme A + DG(19:1(9Z)/18:1(9Z)/0:0); enzyme: 1-acyl-sn-glycerol-3-phosphate acyltransferase (plsC)
4. Cytidine triphosphate + Hydrogen Ion + DG(19:1(9Z)/18:1(9Z)/0:0) => CDP-DG(19:1(9Z)/18:1(9Z)) + Pyrophosphate; enzyme: Phosphatidate cytidylyltransferase (cdsA)
5. CDP-DG(19:1(9Z)/18:1(9Z)) + Glycerol 3-phosphate => Cytidine monophosphate + Hydrogen Ion + PGP(18:1(9Z)/18:1(9Z)); enzyme: CDP-diacylglycerol--glycerol-3-phosphate 3-phosphatidyltransferase (pgsA)
6. CDP-DG(19:1(9Z)/18:1(9Z)) + L-Serine => Cytidine monophosphate + Hydrogen Ion + PS(19:iso/18:1(9Z)); enzyme: CDP-diacylglycerol--serine O-phosphatidyltransferase (pssA)
7. Acyl carrier protein (acpP) + LPA(18:1(9Z)/0:0) => Acyl carrier protein (acpP) + DG(19:1(9Z)/18:1(9Z)/0:0); enzyme: 1-acyl-sn-glycerol-3-phosphate acyltransferase (plsC)
8. Octadecenoyl-CoA (N-C18:1CoA) + Glycerol 3-phosphate => Coenzyme A + LPA(18:1(9Z)/0:0); enzyme: Glycerol-3-phosphate acyltransferase (plsB)
9. Hydrogen Ion + PS(19:iso/19:iso) => PE(19:iso/19:iso) + Carbon dioxide; enzyme: cardiolipin synthase c (clsC)
10. PE(19:iso/19:iso) + PG(17:0/17:0) => CL(17:0cycw7c/19:0cycv8c/17:0cycw7c/19:0cycv8c) + Ethanolamine; enzyme: cardiolipin synthase c (clsC)

Linked pathways:
glycolysis and pyruvate dehydrogenase (SMP00807)

Proteins:
1-acyl-sn-glycerol-3-phosphate acyltransferase (plsC, P26647); Glycerol-3-phosphate dehydrogenase [NAD(P)+] (gpsA, P0A6S7); CDP-diacylglycerol--serine O-phosphatidyltransferase (pssA, P23830); Acyl carrier protein (acpP, P0A6A8); Glycerol-3-phosphate acyltransferase (plsB, P0A7A7); CDP-diacylglycerol--glycerol-3-phosphate 3-phosphatidyltransferase (pgsA, P0ABF8); cardiolipin synthase c (clsC, P75919); Phosphatidate cytidylyltransferase (cdsA, P0ABG1)

Metabolites:
CDP-DG(19:1(9Z)/18:1(9Z)); CL(17:0cycw7c/19:0cycv8c/17:0cycw7c/19:0cycv8c); Carbon dioxide; Coenzyme A; Cytidine monophosphate; Cytidine triphosphate; DG(19:1(9Z)/18:1(9Z)/0:0); Dihydroxyacetone phosphate; Ethanolamine; Glycerol 3-phosphate; Hydrogen Ion; L-Serine; LPA(18:1(9Z)/0:0); NADP; NADPH; Octadecenoyl-CoA (N-C18:1CoA); PE(19:iso/19:iso); PG(17:0/17:0); PGP(18:1(9Z)/18:1(9Z)); PS(19:iso/18:1(9Z)); PS(19:iso/19:iso); Pyrophosphate; Stearoyl-CoA

References:
PMID 26443744, PMID 8041620, PMID 9278503, PMID 16738553, PMID 10074094, PMID 6251087, PMID 6997313, PMID 1557036, PMID 2995358, PMID 2002065, PMID 9205837, PMID 3042771, PMID 7610040, PMID 3003065, PMID 8195097, PMID 9097040, PMID 2846511, PMID 8940025